Cardiolipin Biosynthesis CL(a-15:0/17:0/23:0/a-25:0) (SMP0302524)

Organism: Mus musculus
Category: Metabolite Pathway / Metabolic

Description:
Cardiolipin (CL) is an important component of the inner mitochondrial membrane where it constitutes about 20% of the total lipid composition. It is essential for the optimal function of numerous enzymes that are involved in mitochondrial energy metabolism (Wikipedia). Cardiolipin biosynthesis occurs mainly in the mitochondria, but there also exists an alternative synthesis route for CDP-diacylglycerol that takes place in the endoplasmic reticulum. This second route may supplement this pathway. All membrane-localized enzymes are coloured dark green in the image. First, dihydroxyacetone phosphate (or glycerone phosphate) from glycolysis is used by the cytosolic enzyme glycerol-3-phosphate dehydrogenase [NAD(+)] to synthesize sn-glycerol 3-phosphate. Second, the mitochondrial outer membrane enzyme glycerol-3-phosphate acyltransferase esterifies an acyl-group to the sn-1 position of sn-glycerol 3-phosphate to form 1-acyl-sn-glycerol 3-phosphate (lysophosphatidic acid or LPA). Third, the enzyme 1-acyl-sn-glycerol-3-phosphate acyltransferase converts LPA into phosphatidic acid (PA or 1,2-diacyl-sn-glycerol 3-phosphate) by esterifying an acyl-group to the sn-2 position of the glycerol backbone. PA is then transferred to the inner mitochondrial membrane to continue cardiolipin synthesis. Fourth, magnesium-dependent phosphatidate cytidylyltransferase catalyzes the conversion of PA into CDP-diacylglycerol. Fifth, CDP-diacylglycerol--glycerol-3-phosphate 3-phosphatidyltransferase synthesizes phosphatidylglycerophosphate (PGP). Sixth, phosphatidylglycerophosphatase and protein-tyrosine phosphatase dephosphorylates PGP to form phosphatidylglycerol (PG). Last, cardiolipin synthase catalyzes the synthesis of cardiolipin by transferring a phosphatidyl group from a second CDP-diacylglycerol to PG. It requires a divalent metal cation cofactor.

References:
PMID 3027100, PMID 3755721, PMID 3015943, PMID 1721057, PMID 16682971, PMID 16141072